Nitrotoluene degradation in Prevotella sp. CAG:1320 (metagenomic species pangenome msp_1045)
Subsystem of Gut microbiome atlas model msp_1045, a genome-scale metabolic model of Prevotella sp. CAG:1320 (metagenomic species pangenome msp_1045). It holds 3 reactions.
The model file names no subsystems; reactions are grouped by the subsystem or pathway that their identifiers have in BiGG, VMH, KEGG or MetaCyc, so a group may be only a fragment of its pathway.

reaction | equation | compartment | EC | gene rule | PMID
rxn07804 | 2 NADPH + 2 H+ + Trinitrotoluene -> H2O + 2 NADP + 4-Hydroxylamino-2,6-dinitrotoluene | cytosol | 1.-.-.- | - | -
rxn07807 | 2 NADH + 2 H+ + Trinitrotoluene -> H2O + 2 NAD + 4-Hydroxylamino-2,6-dinitrotoluene | cytosol | 1.-.-.- | - | -
rxn07832 | 2 NADH + 2 H+ + Trinitrotoluene <-> H2O + 2 NAD + 2-Hydroxylamino-4,6-dinitrotoluene | cytosol | 1.-.-.- | - | -